One subsystem of AGORA2 Acinetobacter baumannii AB TG2022, a genome-scale metabolic model of Acinetobacter baumannii AB TG2022, version 2.01: 10 reactions and 16 genes.

reaction | equation | compartment | EC | gene rule | PMID
4-hydroxy-tetrahydrodipicolinate synthase | L-Aspartate 4-semialdehyde + Pyruvate <-> 4-hydroxy-tetrahydrodipicolinate + H2O + H+ | cytosol | - | 1221275.3.1799.peg or 1221275.3.3377.peg or 1221275.3.3393.peg | -
4-hydroxy-tetrahydrodipicolinate reductase | 4-hydroxy-tetrahydrodipicolinate + H+ + NADH <-> H2O + NAD+ + 2,3,4,5-Tetrahydrodipicolinate | cytosol | - | 1221275.3.1822.peg | -
tetrahydrodipicolinate succinylase | H2O + Succinyl-CoA + 2,3,4,5-Tetrahydrodipicolinate -> CoA + N-Succinyl-2-L-amino-6-oxoheptanedioate | cytosol | 2.3.1.117 | 1221275.3.3140.peg | -
succinyldiaminopimelate transaminase | 2-Oxoglutarate + N-Succinyl-LL-2,6-diaminoheptanedioate <-> L-glutamate + N-Succinyl-2-L-amino-6-oxoheptanedioate | cytosol | 2.6.1.17 | 1221275.3.2010_10.peg | -
Acetyl-L,L-diaminopimelate aminotransferase | 2-Oxoglutarate + N6-Acetyl-LL-2,6-diaminoheptanedioate <-> N Acetyl L 2 amino 6 oxopimelate + L-glutamate | cytosol | 2.6.1.- | 1221275.3.3157.peg or 1221275.3.3599.peg or 1221275.3.754.peg | -
N-acetyl-L,L-diaminopimelate deacetylase | H2O + N6-Acetyl-LL-2,6-diaminoheptanedioate <-> LL-2,6-Diaminoheptanedioate + Acetate | cytosol | 3.5.1.47 | 1221275.3.788_17.peg | -
diaminopimelate epimerase | LL-2,6-Diaminoheptanedioate <-> meso-2,6-Diaminoheptanedioate | cytosol | 5.1.1.7 | B772_RS0104140 | -
diaminopimelate decarboxylase | meso-2,6-Diaminoheptanedioate + H+ -> CO2 + L-lysine | cytosol | 4.1.1.20 | 1221275.3.1943_22.peg or 1221275.3.3330_22.peg or 1221275.3.985_21.peg | -
Lysine 2,3-aminomutase (EC 5.4.3.2) | L-lysine <-> (3S)-3,6-Diaminohexanoate | cytosol | 5.4.3.2 | B772_RS0104350 | -
succinyl-diaminopimelate desuccinylase | H2O + N-Succinyl-LL-2,6-diaminoheptanedioate -> LL-2,6-Diaminoheptanedioate + Succinate | cytosol | 3.5.1.18 | 1221275.3.1015.peg | -

Genes: 1221275.3.1822.peg, 1221275.3.1799.peg, 1221275.3.3377.peg, 1221275.3.3393.peg, 1221275.3.3157.peg, 1221275.3.3599.peg, 1221275.3.754.peg, 1221275.3.788_17.peg, 1221275.3.1943_22.peg, 1221275.3.3330_22.peg, 1221275.3.985_21.peg, B772_RS0104140, B772_RS0104350, 1221275.3.1015.peg, 1221275.3.2010_10.peg, 1221275.3.3140.peg

Subsystem: Lysine metabolism